One subsystem of AGORA2 Fusobacterium nucleatum subsp vincentii 3 1 27, a genome-scale metabolic model of Fusobacterium nucleatum subsp vincentii 3 1 27, version 2.01: 18 reactions and 3 genes.

reaction | equation | compartment | EC | gene rule | PMID
Hydrolysis of L-alanyl-L-aspartate | L-alanyl-L-aspartate + H2O <=> L-alanine + L-aspartate | cytosol | 3.4.11.23 | 469602.3.peg.646 or 469602.3.peg.665 or 469602.3.peg.9 | -
Hydrolysis of L-alanyl-L-glutamine | L-alanyl-L-glutamine + H2O <=> L-alanine + L-glutamine | cytosol | 3.4.11.23 | 469602.3.peg.646 or 469602.3.peg.665 or 469602.3.peg.9 | -
Hydrolysis of L-alanyl-L-glutamate | L-alanyl-L-glutamate + H2O <=> L-alanine + L-glutamate | cytosol | 3.4.11.23 | 469602.3.peg.646 or 469602.3.peg.665 or 469602.3.peg.9 | -
Hydrolysis of L-alanylglycine | L-alanylglycine + H2O <=> L-alanine + Glycine | cytosol | 3.4.11.23 | 469602.3.peg.646 or 469602.3.peg.665 or 469602.3.peg.9 | -
Hydrolysis of L-alanyl-L-histidine | L-alanyl-L-histidine + H2O <=> L-alanine + L-histidine | cytosol | 3.4.11.23 | 469602.3.peg.646 or 469602.3.peg.665 or 469602.3.peg.9 | -
Hydrolysis of L-alanyl-L-leucine | L-alanyl-L-leucine + H2O <=> L-alanine + L-leucine | cytosol | 3.4.11.23 | 469602.3.peg.646 or 469602.3.peg.665 or 469602.3.peg.9 | -
Hydrolysis of L-alanyl-L-threonine | L-alanyl-L-threonine + H2O <=> L-alanine + L-threonine | cytosol | 3.4.11.23 | 469602.3.peg.646 or 469602.3.peg.665 or 469602.3.peg.9 | -
Hydrolysis of L-methionyl-L-alanine | H2O + L-methionyl-L-alanine <=> L-alanine + L-methionine | cytosol | 3.4.11.23 | 469602.3.peg.646 or 469602.3.peg.665 or 469602.3.peg.9 | -
Hydrolysis of Glycyl-L-methionine | Glycyl-L-methionine + H2O <=> Glycine + L-methionine | cytosol | 3.4.11.23 | 469602.3.peg.646 or 469602.3.peg.665 or 469602.3.peg.9 | -
Hydrolysis of Glycyl-L-asparagine | Glycyl-L-asparagine + H2O <=> L-asparagine + Glycine | cytosol | 3.4.11.23 | 469602.3.peg.646 or 469602.3.peg.665 or 469602.3.peg.9 | -
Hydrolysis of Glycyl-L-aspartate | Glycyl-L-aspartate + H2O <=> L-aspartate + Glycine | cytosol | 3.4.11.23 | 469602.3.peg.646 or 469602.3.peg.665 or 469602.3.peg.9 | -
Hydrolysis of Glycyl-L-glutamine | Glycyl-L-glutamine + H2O <=> L-glutamine + Glycine | cytosol | 3.4.11.23 | 469602.3.peg.646 or 469602.3.peg.665 or 469602.3.peg.9 | -
Hydrolysis of Glycyl-L-glutamate | Glycyl-L-glutamate + H2O <=> L-glutamate + Glycine | cytosol | 3.4.11.23 | 469602.3.peg.646 or 469602.3.peg.665 or 469602.3.peg.9 | -
Hydrolysis of Glycylleucine | Glycylleucine + H2O <=> Glycine + L-leucine | cytosol | 3.4.11.2 | 469602.3.peg.646 or 469602.3.peg.665 or 469602.3.peg.9 | -
Hydrolysis of Glycylphenylalanine | Glycylphenylalanine + H2O <=> Glycine + L-phenylalanine | cytosol | 3.4.11.2 | 469602.3.peg.646 or 469602.3.peg.665 or 469602.3.peg.9 | -
Hydrolysis of Prolylglycine | Glycylproline + H2O <=> Glycine + L-proline | cytosol | 3.4.13.18 | 469602.3.peg.646 or 469602.3.peg.665 or 469602.3.peg.9 | -
Hydrolysis of Glycyl-L-tyrosine | Glycyl-L-tyrosine + H2O <=> Glycine + L-tyrosine | cytosol | 3.4.11.23 | 469602.3.peg.646 or 469602.3.peg.665 or 469602.3.peg.9 | -
Gly-Cys aminopeptidase | Gly-Cys + H2O => L-cysteine + Glycine | cytosol | - | 469602.3.peg.646 or 469602.3.peg.665 or 469602.3.peg.9 | -

Genes: 469602.3.peg.646, 469602.3.peg.665, 469602.3.peg.9

Subsystem: Peptide metabolism